Pathway: Metabolic pathways - Streptomyces cinnabarinus (part 2 of 9)
KEGG pathway scir01100
Organism: Streptomyces cinnabarinus (Prokaryotes > Bacteria > Actinomycetota > Streptomyces)
Derived from the reference map by orthology, which does not show that the pathway is active here.

Type II polyketide backbone biosynthesis, acyl-CoA + malonyl-CoA => polyketide (module M00778, complete in this genome):
(3) 7,9,12-Octaketide intermediate 1 <=> 7,9,12-Octaketide intermediate 2. 7,9,12-Octaketide intermediate 1 + NADPH + H+ <=> 7,9,12-Octaketide intermediate 2 + NADP+ (R09262, EC 1.1.1.-). Catalysed by ketoreductase: STRCI_006076.
(4) 7,9,12-Octaketide intermediate 2 <=> 7,9,12-Octaketide intermediate 3. 7,9,12-Octaketide intermediate 2 <=> 7,9,12-Octaketide intermediate 3 + 2 H2O (R09265, EC 4.2.1.-). Catalysed by aromatase: STRCI_006075.
(5) 7,9,12-Octaketide intermediate 3 <=> Octaketide bicyclic intermediate. 7,9,12-Octaketide intermediate 3 <=> Octaketide bicyclic intermediate + H2O (R09305, EC 4.-.-.-). Catalysed by cyclase: STRCI_006127.
(6) From the substrate of step 1: Malonamoyl-[acyl-carrier protein] + Malonyl-CoA <=> 18-Carbamoyl-3,5,7,9,11,13,15,17-octaoxooctadecanoyl-[acp]. Malonamoyl-[acyl-carrier protein] + 8 Malonyl-CoA <=> 18-Carbamoyl-3,5,7,9,11,13,15,17-octaoxooctadecanoyl-[acp] + 8 CO2 + 8 CoA (R11516, EC 2.3.1.260). Catalysed by minimal PKS ketosynthase (KS/KS alpha): STRCI_006078, STRCI_006121; minimal PKS chain-length factor (CLF/KS beta): STRCI_006079, STRCI_006122; minimal PKS acyl carrier protein: STRCI_006080, STRCI_006102.
(7) 18-Carbamoyl-3,5,7,9,11,13,15,17-octaoxooctadecanoyl-[acp] <=> C-9 Reduced nonaketamide. 18-Carbamoyl-3,5,7,9,11,13,15,17-octaoxooctadecanoyl-[acp] + NADPH + H+ <=> C-9 Reduced nonaketamide + NADP+ (R06642, EC 1.1.1.-). Catalysed by ketoreductase: STRCI_006076.
(8) C-9 Reduced nonaketamide <=> Nonaketamide monocyclic intermediate. Reaction R09187. No gene is listed for this step.
(9) Nonaketamide monocyclic intermediate <=> Nonaketamide tricyclic intermediate. Reaction R09188. No gene is listed for this step.
(10) From the substrate of step 6: Malonyl-CoA <=> 3,5,7,9,11,13,15,17,19-Nonaoxo-eicosanoyl-[acp]. 10 Malonyl-CoA + Acyl-carrier protein <=> 3,5,7,9,11,13,15,17,19-Nonaoxo-eicosanoyl-[acp] + 10 CO2 + 10 CoA (R06643, EC 2.3.1.235, 2.3.1.-). Catalysed by minimal PKS ketosynthase (KS/KS alpha): STRCI_006078, STRCI_006121; minimal PKS chain-length factor (CLF/KS beta): STRCI_006079, STRCI_006122; minimal PKS acyl carrier protein: STRCI_006080, STRCI_006102.
(11) 3,5,7,9,11,13,15,17,19-Nonaoxo-eicosanoyl-[acp] <=> 7,9,12-Decaketide intermediate 1. Reaction R09260. No gene is listed for this step.
(12) 7,9,12-Decaketide intermediate 1 <=> 7,9,12-Decaketide intermediate 2. 7,9,12-Decaketide intermediate 1 + NADPH + H+ <=> 7,9,12-Decaketide intermediate 2 + NADP+ (R09263, EC 1.1.1.-). Catalysed by ketoreductase: STRCI_006076.
(13) 7,9,12-Decaketide intermediate 2 <=> 7,9,12-Decaketide intermediate 3. Reaction R09266. No gene is listed for this step.
(14) 7,9,12-Decaketide intermediate 3 <=> Deoxynogalonate. Reaction R09325. No gene is listed for this step.
(15) From the product of step 10: 3,5,7,9,11,13,15,17,19-Nonaoxo-eicosanoyl-[acp] <=> 7,12-Decaketide intermediate 1. 3,5,7,9,11,13,15,17,19-Nonaoxo-eicosanoyl-[acp] <=> 7,12-Decaketide intermediate 1 + H2O (R09268, EC 4.2.1.-). Catalysed by C7-C12 aromatase (ARO/CYC): STRCI_006088, STRCI_006123.
(16) 7,12-Decaketide intermediate 1 <=> Decaketide tricyclic intermediate. Reaction R09350. No gene is listed for this step.
(17) From the product of step 10: 3,5,7,9,11,13,15,17,19-Nonaoxo-eicosanoyl-[acp] <=> 9,14-Decaketide intermediate 1. Reaction R09269. No gene is listed for this step.

Gluconeogenesis, oxaloacetate => fructose-6P (module M00003, complete in this genome):
(1) Oxaloacetate <=> Phosphoenolpyruvate. GTP + Oxaloacetate <=> GDP + Phosphoenolpyruvate + CO2 (R00431, EC 4.1.1.32). Catalysed by phosphoenolpyruvate carboxykinase (GTP): STRCI_005159. Alternatively: ITP + Oxaloacetate <=> IDP + Phosphoenolpyruvate + CO2 (R00726, EC 4.1.1.32). Catalysed by phosphoenolpyruvate carboxykinase (GTP): STRCI_005159.
(2) Phosphoenolpyruvate <=> 2-Phospho-D-glycerate. Reaction R00658 (eno), as in step 9 of module M00001.
(3) 2-Phospho-D-glycerate <=> 3-Phospho-D-glycerate. Reaction R01518 (STRCI_003817), as in step 8 of module M00001.
(4) 3-Phospho-D-glycerate <=> 3-Phospho-D-glyceroyl phosphate. Reaction R01512 (STRCI_002106), as in step 7 of module M00001.
(5) 3-Phospho-D-glyceroyl phosphate <=> D-Glyceraldehyde 3-phosphate. Reaction R01061 (gap, STRCI_007658), as in step 6 of module M00001.
(6) D-Glyceraldehyde 3-phosphate <=> Glycerone phosphate. Reaction R01015 (tpiA), as in step 5 of module M00001.
(7) Glycerone phosphate + D-Glyceraldehyde 3-phosphate <=> D-Fructose 1,6-bisphosphate. Reaction R01068 (STRCI_000780, fbaA), as in step 4 of module M00001.
(8) D-Fructose 1,6-bisphosphate <=> D-Fructose 6-phosphate. D-Fructose 1,6-bisphosphate + H2O <=> D-Fructose 6-phosphate + Orthophosphate (R00762, EC 3.1.3.11). Catalysed by fructose-1,6-bisphosphatase II: glpX (STRCI_005249).

C5 isoprenoid biosynthesis, non-mevalonate pathway (module M00096, complete in this genome):
(1) D-Glyceraldehyde 3-phosphate + Pyruvate <=> 1-Deoxy-D-xylulose 5-phosphate. Pyruvate + D-Glyceraldehyde 3-phosphate <=> 1-Deoxy-D-xylulose 5-phosphate + CO2 (R05636, EC 2.2.1.7). Catalysed by 1-deoxy-D-xylulose-5-phosphate synthase: dxs (STRCI_006181), dxs (STRCI_006890).
(2) 1-Deoxy-D-xylulose 5-phosphate <=> 2-C-Methyl-D-erythritol 4-phosphate. 2-C-Methyl-D-erythritol 4-phosphate + NADP+ <=> 1-Deoxy-D-xylulose 5-phosphate + NADPH + H+ (R05688, EC 1.1.1.267). Catalysed by 1-deoxy-D-xylulose-5-phosphate reductoisomerase: dxr (STRCI_005894).
(3) 2-C-Methyl-D-erythritol 4-phosphate <=> 4-(Cytidine 5'-diphospho)-2-C-methyl-D-erythritol. 2-C-Methyl-D-erythritol 4-phosphate + CTP <=> 4-(Cytidine 5'-diphospho)-2-C-methyl-D-erythritol + Diphosphate (R05633, EC 2.7.7.60). Catalysed by 2-C-methyl-D-erythritol 4-phosphate cytidylyltransferase: ispD (STRCI_003808).
(4) 4-(Cytidine 5'-diphospho)-2-C-methyl-D-erythritol <=> 2-Phospho-4-(cytidine 5'-diphospho)-2-C-methyl-D-erythritol. 4-(Cytidine 5'-diphospho)-2-C-methyl-D-erythritol + ATP <=> 2-Phospho-4-(cytidine 5'-diphospho)-2-C-methyl-D-erythritol + ADP (R05634, EC 2.7.1.148). Catalysed by 4-diphosphocytidyl-2-C-methyl-D-erythritol kinase: STRCI_003516.
(5) 2-Phospho-4-(cytidine 5'-diphospho)-2-C-methyl-D-erythritol <=> 2-C-Methyl-D-erythritol 2,4-cyclodiphosphate. 2-Phospho-4-(cytidine 5'-diphospho)-2-C-methyl-D-erythritol <=> 2-C-Methyl-D-erythritol 2,4-cyclodiphosphate + CMP (R05637, EC 4.6.1.12). Catalysed by 2-C-methyl-D-erythritol 2,4-cyclodiphosphate synthase: ispF (STRCI_003807).
(6) 2-C-Methyl-D-erythritol 2,4-cyclodiphosphate <=> 1-Hydroxy-2-methyl-2-butenyl 4-diphosphate. 2-C-Methyl-D-erythritol 2,4-cyclodiphosphate + 2 Reduced ferredoxin <=> 1-Hydroxy-2-methyl-2-butenyl 4-diphosphate + H2O + 2 Oxidized ferredoxin (R08689, EC 1.17.7.1). Catalysed by (E)-4-hydroxy-3-methylbut-2-enyl-diphosphate synthase: ispG (STRCI_005896), ispG (STRCI_006889). Alternatively: 1-Hydroxy-2-methyl-2-butenyl 4-diphosphate + H2O + Oxidized flavodoxin <=> 2-C-Methyl-D-erythritol 2,4-cyclodiphosphate + Reduced flavodoxin (R10859, EC 1.17.7.3). Catalysed by (E)-4-hydroxy-3-methylbut-2-enyl-diphosphate synthase: ispG.
(7) 1-Hydroxy-2-methyl-2-butenyl 4-diphosphate <=> Isopentenyl diphosphate. 1-Hydroxy-2-methyl-2-butenyl 4-diphosphate + 2 Reduced ferredoxin + 2 H+ <=> Isopentenyl diphosphate + 2 Oxidized ferredoxin + H2O (R05884, EC 1.17.7.4). Catalysed by 4-hydroxy-3-methylbut-2-en-1-yl diphosphate reductase: STRCI_005254.
(8) Isopentenyl diphosphate <=> Dimethylallyl diphosphate (R01123, EC 5.3.3.2). Catalysed by isopentenyl-diphosphate Delta-isomerase: idi (STRCI_006871).

Heme biosynthesis, bacteria, glutamyl-tRNA => coproporphyrin III => heme (module M00926, complete in this genome):
(1) L-Glutamyl-tRNA(Glu) <=> (S)-4-Amino-5-oxopentanoate. L-Glutamyl-tRNA(Glu) + NADPH + H+ <=> (S)-4-Amino-5-oxopentanoate + tRNA(Glu) + NADP+ (R04109, EC 1.2.1.70). Catalysed by glutamyl-tRNA reductase: STRCI_004618.
(2) (S)-4-Amino-5-oxopentanoate <=> 5-Aminolevulinate. 5-Aminolevulinate <=> (S)-4-Amino-5-oxopentanoate (R02272, EC 5.4.3.8). Catalysed by glutamate-1-semialdehyde 2,1-aminomutase: hemL (STRCI_004662).
(3) 5-Aminolevulinate <=> Porphobilinogen. 2 5-Aminolevulinate <=> Porphobilinogen + 2 H2O (R00036, EC 4.2.1.24). Catalysed by porphobilinogen synthase: hemB (STRCI_004622).
(4) Porphobilinogen <=> Hydroxymethylbilane. 4 Porphobilinogen + H2O <=> Hydroxymethylbilane + 4 Ammonia (R00084, EC 2.5.1.61). Catalysed by hydroxymethylbilane synthase: hemC (STRCI_000356), hemC (STRCI_004619).
(5) Hydroxymethylbilane <=> Uroporphyrinogen III. Hydroxymethylbilane <=> Uroporphyrinogen III + H2O (R03165, EC 4.2.1.75). Catalysed by uroporphyrinogen-III synthase: STRCI_003308; uroporphyrinogen III methyltransferase / synthase: STRCI_004620.
(6) Uroporphyrinogen III <=> Coproporphyrinogen III. Uroporphyrinogen III <=> Coproporphyrinogen III + 4 CO2 (R03197, EC 4.1.1.37). Catalysed by uroporphyrinogen decarboxylase: hemE (STRCI_006196).
(7) Coproporphyrinogen III <=> Coproporphyrin III. Coproporphyrinogen III + 3 Oxygen <=> Coproporphyrin III + 3 Hydrogen peroxide (R04178, EC 1.3.3.15). Catalysed by protoporphyrinogen/coproporphyrinogen III oxidase: hemG (STRCI_006201).
(8) Coproporphyrin III <=> Fe-coproporphyrin III. Fe-coproporphyrin III + 2 H+ <=> Coproporphyrin III + Fe2+ (R11329, EC 4.99.1.9). Catalysed by protoporphyrin/coproporphyrin ferrochelatase: STRCI_006040.
(9) Fe-coproporphyrin III <=> Heme. Fe-coproporphyrin III + 2 Hydrogen peroxide <=> Heme + 2 CO2 + 4 H2O (R11522, EC 1.3.98.5). Catalysed by hydrogen peroxide-dependent heme synthase: STRCI_006202.

Deoxyribonucleotide biosynthesis, ADP/GDP/CDP/UDP => dATP/dGTP/dCTP/dUTP (module M00053, complete in this genome):
(1) ADP <=> dADP. dADP + Thioredoxin disulfide + H2O <=> Thioredoxin + ADP (R02017, EC 1.17.4.1). Catalysed by ribonucleoside-diphosphate reductase alpha chain: STRCI_005420, STRCI_005992; ribonucleoside-diphosphate reductase beta chain: STRCI_005419.
(2) dADP <=> dATP. ATP + dADP <=> ADP + dATP (R01137, EC 2.7.4.6). Catalysed by nucleoside-diphosphate kinase: ndk (STRCI_002899).
(3) New starting compound: GDP <=> dGDP. dGDP + Thioredoxin disulfide + H2O <=> GDP + Thioredoxin (R02019, EC 1.17.4.1). Catalysed by ribonucleoside-diphosphate reductase alpha chain: STRCI_005420, STRCI_005992; ribonucleoside-diphosphate reductase beta chain: STRCI_005419.
(4) dGDP <=> dGTP. ATP + dGDP <=> ADP + dGTP (R01857, EC 2.7.4.6). Catalysed by nucleoside-diphosphate kinase: ndk.
(5) New starting compound: CDP <=> dCDP. dCDP + Thioredoxin disulfide + H2O <=> Thioredoxin + CDP (R02024, EC 1.17.4.1). Catalysed by ribonucleoside-diphosphate reductase alpha chain: STRCI_005420, STRCI_005992; ribonucleoside-diphosphate reductase beta chain: STRCI_005419.
(6) dCDP <=> dCTP. ATP + dCDP <=> ADP + dCTP (R02326, EC 2.7.4.6). Catalysed by nucleoside-diphosphate kinase: ndk.
(7) New starting compound: UDP <=> dUDP. dUDP + Thioredoxin disulfide + H2O <=> Thioredoxin + UDP (R02018, EC 1.17.4.1). Catalysed by ribonucleoside-diphosphate reductase alpha chain: STRCI_005420, STRCI_005992; ribonucleoside-diphosphate reductase beta chain: STRCI_005419.
(8) dUDP <=> dUTP. ATP + dUDP <=> ADP + dUTP (R02331, EC 2.7.4.6). Catalysed by nucleoside-diphosphate kinase: ndk.

Siroheme biosynthesis, glutamyl-tRNA => siroheme (module M00846, complete in this genome):
(1) L-Glutamyl-tRNA(Glu) <=> (S)-4-Amino-5-oxopentanoate. Reaction R04109 (STRCI_004618), as in step 1 of module M00926.
(2) (S)-4-Amino-5-oxopentanoate <=> 5-Aminolevulinate. Reaction R02272 (hemL), as in step 2 of module M00926.
(3) 5-Aminolevulinate <=> Porphobilinogen. Reaction R00036 (hemB), as in step 3 of module M00926.
(4) Porphobilinogen <=> Hydroxymethylbilane. Reaction R00084 (hemC), as in step 4 of module M00926.
(5) Hydroxymethylbilane <=> Uroporphyrinogen III. Reaction R03165 (STRCI_003308, STRCI_004620), as in step 5 of module M00926.
(6) Uroporphyrinogen III <=> Precorrin 2. 2 S-Adenosyl-L-methionine + Uroporphyrinogen III <=> 2 S-Adenosyl-L-homocysteine + Precorrin 2 (R03194, EC 2.1.1.107). Catalysed by uroporphyrin-III C-methyltransferase / precorrin-2 dehydrogenase / sirohydrochlorin ferrochelatase: cobA (STRCI_001615); uroporphyrinogen III methyltransferase / synthase: STRCI_004620.
(7) Precorrin 2 <=> Sirohydrochlorin. Precorrin 2 + NAD+ <=> Sirohydrochlorin + NADH + H+ (R03947, EC 1.3.1.76). Catalysed by uroporphyrin-III C-methyltransferase / precorrin-2 dehydrogenase / sirohydrochlorin ferrochelatase: cobA.
(8) Sirohydrochlorin <=> Siroheme. Siroheme + 2 H+ <=> Fe2+ + Sirohydrochlorin (R02864, EC 4.99.1.4). Catalysed by uroporphyrin-III C-methyltransferase / precorrin-2 dehydrogenase / sirohydrochlorin ferrochelatase: cobA.

UDP-MurNAc biosynthesis, Fru-6P => UDP-MurNAc (module M00995, complete in this genome):
(1) D-Fructose 6-phosphate <=> D-Glucosamine 6-phosphate. L-Glutamine + D-Fructose 6-phosphate <=> L-Glutamate + D-Glucosamine 6-phosphate (R00768, EC 2.6.1.16). Catalysed by glutamine---fructose-6-phosphate transaminase (isomerizing): glmS (STRCI_003153), glmS (STRCI_004890).
(2) D-Glucosamine 6-phosphate <=> alpha-D-Glucosamine 1-phosphate. alpha-D-Glucosamine 1-phosphate <=> D-Glucosamine 6-phosphate (R02060, EC 5.4.2.10). Catalysed by phosphoglucosamine mutase: glmM (STRCI_004885).
(3) alpha-D-Glucosamine 1-phosphate <=> N-Acetyl-alpha-D-glucosamine 1-phosphate. Acetyl-CoA + alpha-D-Glucosamine 1-phosphate <=> CoA + N-Acetyl-alpha-D-glucosamine 1-phosphate (R05332, EC 2.3.1.157). Catalysed by bifunctional UDP-N-acetylglucosamine pyrophosphorylase / glucosamine-1-phosphate N-acetyltransferase: glmU (STRCI_003491).
(4) N-Acetyl-alpha-D-glucosamine 1-phosphate <=> UDP-N-acetyl-alpha-D-glucosamine. UTP + N-Acetyl-alpha-D-glucosamine 1-phosphate <=> Diphosphate + UDP-N-acetyl-alpha-D-glucosamine (R00416, EC 2.7.7.23). Catalysed by bifunctional UDP-N-acetylglucosamine pyrophosphorylase / glucosamine-1-phosphate N-acetyltransferase: glmU.
(5) UDP-N-acetyl-alpha-D-glucosamine <=> UDP-N-acetyl-3-(1-carboxyvinyl)-D-glucosamine. Phosphoenolpyruvate + UDP-N-acetyl-alpha-D-glucosamine <=> UDP-N-acetyl-3-(1-carboxyvinyl)-D-glucosamine + Orthophosphate (R00660, EC 2.5.1.7). Catalysed by UDP-N-acetylglucosamine 1-carboxyvinyltransferase: murA (STRCI_003300), STRCI_006157.
(6) UDP-N-acetyl-3-(1-carboxyvinyl)-D-glucosamine <=> UDP-N-acetylmuramate. UDP-N-acetylmuramate + NAD+ <=> UDP-N-acetyl-3-(1-carboxyvinyl)-D-glucosamine + NADH + H+ (R03191, EC 1.3.1.98). Catalysed by UDP-N-acetylmuramate dehydrogenase: STRCI_004818. Alternatively: UDP-N-acetylmuramate + NADP+ <=> UDP-N-acetyl-3-(1-carboxyvinyl)-D-glucosamine + NADPH + H+ (R03192, EC 1.3.1.98). Catalysed by UDP-N-acetylmuramate dehydrogenase: STRCI_004818.

Tryptophan biosynthesis, chorismate => tryptophan (module M00023, complete in this genome):
(1) Chorismate <=> Anthranilate. Chorismate + Ammonia <=> Anthranilate + Pyruvate + H2O (R00985, EC 4.1.3.27). Catalysed by anthranilate synthase component I: STRCI_002249; anthranilate synthase: STRCI_004220. Alternatively: Chorismate + L-Glutamine <=> Anthranilate + Pyruvate + L-Glutamate (R00986, EC 4.1.3.27). Catalysed by anthranilate synthase component I: STRCI_002249; anthranilate synthase: STRCI_004220.
(2) Anthranilate <=> N-(5-Phospho-D-ribosyl)anthranilate. N-(5-Phospho-D-ribosyl)anthranilate + Diphosphate <=> Anthranilate + 5-Phospho-alpha-D-ribose 1-diphosphate (R01073, EC 2.4.2.18). Catalysed by anthranilate phosphoribosyltransferase: trpD (STRCI_002361).
(3) N-(5-Phospho-D-ribosyl)anthranilate <=> 1-(2-Carboxyphenylamino)-1-deoxy-D-ribulose 5-phosphate (R03509, EC 5.3.1.24). Catalysed by phosphoribosyl isomerase A: priA.
(4) 1-(2-Carboxyphenylamino)-1-deoxy-D-ribulose 5-phosphate <=> Indoleglycerol phosphate. 1-(2-Carboxyphenylamino)-1-deoxy-D-ribulose 5-phosphate <=> Indoleglycerol phosphate + CO2 + H2O (R03508, EC 4.1.1.48). Catalysed by indole-3-glycerol phosphate synthase: trpC (STRCI_002245).
(5) Indoleglycerol phosphate <=> L-Tryptophan. L-Serine + Indoleglycerol phosphate <=> L-Tryptophan + D-Glyceraldehyde 3-phosphate + H2O (R02722, EC 4.2.1.20). Catalysed by tryptophan synthase alpha chain: trpA (STRCI_002243); tryptophan synthase beta chain: trpB (STRCI_002244).

Ornithine biosynthesis, glutamate => ornithine (module M00028, complete in this genome):
(1) L-Glutamate <=> N-Acetyl-L-glutamate. Acetyl-CoA + L-Glutamate <=> CoA + N-Acetyl-L-glutamate (R00259, EC 2.3.1.1). Catalysed by amino-acid N-acetyltransferase: STRCI_004567; glutamate N-acetyltransferase / amino-acid N-acetyltransferase: argJ (STRCI_001643); N-acetylglutamate synthase: STRCI_005314.
(2) N-Acetyl-L-glutamate <=> N-Acetyl-L-glutamate 5-phosphate. ATP + N-Acetyl-L-glutamate <=> ADP + N-Acetyl-L-glutamate 5-phosphate (R02649, EC 2.7.2.8). Catalysed by acetylglutamate kinase: argB (STRCI_001642), argB (STRCI_003026).
(3) N-Acetyl-L-glutamate 5-phosphate <=> N-Acetyl-L-glutamate 5-semialdehyde. N-Acetyl-L-glutamate 5-semialdehyde + Orthophosphate + NADP+ <=> N-Acetyl-L-glutamate 5-phosphate + NADPH + H+ (R03443, EC 1.2.1.38). Catalysed by N-acetyl-gamma-glutamyl-phosphate reductase: argC (STRCI_001644), STRCI_002995.
(4) N-Acetyl-L-glutamate 5-semialdehyde <=> N-Acetylornithine. N-Acetylornithine + 2-Oxoglutarate <=> N-Acetyl-L-glutamate 5-semialdehyde + L-Glutamate (R02283, EC 2.6.1.11). Catalysed by acetylornithine/N-succinyldiaminopimelate aminotransferase: STRCI_001641.
(5) N-Acetylornithine <=> L-Ornithine. N-Acetylornithine + H2O <=> Acetate + L-Ornithine (R00669, EC 3.5.1.16). Catalysed by acetylornithine deacetylase: STRCI_004650. Alternatively: N-Acetylornithine + L-Glutamate <=> L-Ornithine + N-Acetyl-L-glutamate (R02282, EC 2.3.1.35). Catalysed by glutamate N-acetyltransferase / amino-acid N-acetyltransferase: argJ.

Glyoxylate cycle (module M00012, complete in this genome):
(1) Acetyl-CoA + Oxaloacetate <=> Citrate. Reaction R00351 (STRCI_003085, STRCI_003695, STRCI_006018, STRCI_006019), as in step 1 of module M00009.
(2) Citrate <=> cis-Aconitate. Reaction R01325 (acnA), as in step 2 of module M00009.
(3) cis-Aconitate <=> Isocitrate. Reaction R01900 (acnA), as in step 2 of module M00009.
(4) Isocitrate <=> Glyoxylate. Isocitrate <=> Succinate + Glyoxylate (R00479, EC 4.1.3.1). Catalysed by isocitrate/methylisocitrate lyase: aceA (STRCI_007701).
(5) Acetyl-CoA + Glyoxylate <=> (S)-Malate. (S)-Malate + CoA <=> Acetyl-CoA + H2O + Glyoxylate (R00472, EC 2.3.3.9). Catalysed by malate synthase: aceB (STRCI_006490), aceB (STRCI_007700).
(6) (S)-Malate <=> Oxaloacetate. Reaction R00342 (STRCI_004980), as in step 10 of module M00009.

Threonine biosynthesis, aspartate => homoserine => threonine (module M00018, complete in this genome):
(1) L-Aspartate <=> 4-Phospho-L-aspartate. Reaction R00480 (STRCI_004426), as in step 1 of module M00016.
(2) 4-Phospho-L-aspartate <=> L-Aspartate 4-semialdehyde. Reaction R02291 (STRCI_002949, STRCI_004427), as in step 2 of module M00016.
(3) L-Aspartate 4-semialdehyde <=> L-Homoserine. L-Homoserine + NAD+ <=> L-Aspartate 4-semialdehyde + NADH + H+ (R01773, EC 1.1.1.3). Catalysed by homoserine dehydrogenase: STRCI_005513. Alternatively: L-Homoserine + NADP+ <=> L-Aspartate 4-semialdehyde + NADPH + H+ (R01775, EC 1.1.1.3). Catalysed by homoserine dehydrogenase: STRCI_005513.
(4) L-Homoserine <=> O-Phospho-L-homoserine. ATP + L-Homoserine <=> ADP + O-Phospho-L-homoserine (R01771, EC 2.7.1.39). Catalysed by homoserine kinase: thrB (STRCI_005515).
(5) O-Phospho-L-homoserine <=> L-Threonine. O-Phospho-L-homoserine + H2O <=> L-Threonine + Orthophosphate (R01466, EC 4.2.3.1). Catalysed by threonine synthase: thrC (STRCI_003767), thrC (STRCI_005514).

Pyrimidine deoxyribonucleotide biosynthesis, UDP => dTTP (module M00938, complete in this genome):
(1) UDP <=> dUDP. Reaction R02018 (STRCI_005420, STRCI_005992, STRCI_005419), as in step 7 of module M00053.
(2) dUDP <=> dUTP. Reaction R02331 (ndk), as in step 8 of module M00053.
(3) dUTP <=> dUMP. dUTP + H2O <=> dUMP + Diphosphate (R02100, EC 3.6.1.23). Catalysed by dUTP diphosphatase: dut (STRCI_006049).
(4) dUMP <=> dTMP. 5,10-Methylenetetrahydrofolate + dUMP + NADPH + H+ <=> Tetrahydrofolate + dTMP + NADP+ (R06613, EC 2.1.1.148). Catalysed by thymidylate synthase (FAD): thyX (STRCI_005927).
(5) dTMP <=> dTDP. ATP + dTMP <=> ADP + dTDP (R02094, EC 2.7.4.9). Catalysed by dTMP kinase: STRCI_000652, STRCI_003011, tmk (STRCI_004481).
(6) dTDP <=> dTTP. ATP + dTDP <=> ADP + dTTP (R02093, EC 2.7.4.6). Catalysed by nucleoside-diphosphate kinase: ndk.

Menaquinone biosynthesis, futalosine pathway (module M00930, complete in this genome):
(1) Chorismate <=> 3-[(1-Carboxyvinyl)oxy]benzoate. Chorismate <=> 3-[(1-Carboxyvinyl)oxy]benzoate + H2O (R10666, EC 4.2.1.151). Catalysed by chorismate dehydratase: STRCI_004703.
(2) 3-[(1-Carboxyvinyl)oxy]benzoate <=> 6-Amino-6-deoxyfutalosine. S-Adenosyl-L-methionine + 3-[(1-Carboxyvinyl)oxy]benzoate + H2O <=> 6-Amino-6-deoxyfutalosine + L-Methionine + HCO3- (R10667, EC 2.5.1.120). Catalysed by aminodeoxyfutalosine synthase: mqnE (STRCI_004687).
(3) 6-Amino-6-deoxyfutalosine <=> Futalosine. 6-Amino-6-deoxyfutalosine + H2O <=> Futalosine + Ammonia (R10695, EC 3.5.4.40). Catalysed by aminodeoxyfutalosine deaminase: STRCI_005866.
(4) Futalosine <=> Dehypoxanthine futalosine. Futalosine + H2O <=> Dehypoxanthine futalosine + Hypoxanthine (R08587, EC 3.2.2.26). Catalysed by futalosine hydrolase: STRCI_003739.
(5) Dehypoxanthine futalosine <=> Cyclic dehypoxanthine futalosine. Dehypoxanthine futalosine + S-Adenosyl-L-methionine <=> Cyclic dehypoxanthine futalosine + 5'-Deoxyadenosine + L-Methionine (R08588, EC 1.21.98.1). Catalysed by cyclic dehypoxanthinyl futalosine synthase: mqnC (STRCI_004737).
(6) Cyclic dehypoxanthine futalosine <=> 1,4-Dihydroxy-6-naphthoate. Cyclic dehypoxanthine futalosine <=> 1,4-Dihydroxy-6-naphthoate + Glycerone (R08589, EC 4.1.99.29). Catalysed by 5,8-dihydroxy-2-naphthoate synthase: STRCI_003740.

Ornithine-ammonia cycle (module M00978, complete in this genome):
(1) Ammonia <=> L-Glutamine. ATP + L-Glutamate + Ammonia <=> ADP + Orthophosphate + L-Glutamine (R00253, EC 6.3.1.2). Catalysed by glutamine synthetase: STRCI_001683, glnA (STRCI_002420), STRCI_002434, glnA (STRCI_002471), STRCI_003008, STRCI_006919.
(2) L-Glutamine <=> Carbamoyl phosphate. 2 ATP + L-Glutamine + HCO3- + H2O <=> 2 ADP + Orthophosphate + L-Glutamate + Carbamoyl phosphate (R00575, EC 6.3.5.5). Catalysed by carbamoyl-phosphate synthase large subunit: carB (STRCI_001529); carbamoyl-phosphate synthase small subunit: carA (STRCI_001530).
(3) Carbamoyl phosphate <=> L-Citrulline. Carbamoyl phosphate + L-Ornithine <=> Orthophosphate + L-Citrulline (R01398, EC 2.1.3.3). Catalysed by ornithine carbamoyltransferase: argF (STRCI_006141).
(4) L-Citrulline <=> N-(L-Arginino)succinate. ATP + L-Citrulline + L-Aspartate <=> AMP + Diphosphate + N-(L-Arginino)succinate (R01954, EC 6.3.4.5). Catalysed by argininosuccinate synthase: STRCI_001633, argG (STRCI_007600).
(5) N-(L-Arginino)succinate <=> L-Arginine. N-(L-Arginino)succinate <=> Fumarate + L-Arginine (R01086, EC 4.3.2.1). Catalysed by argininosuccinate lyase: argH (STRCI_001632).
(6) L-Arginine <=> CO2 + Ammonia. L-Arginine + 2 H2O <=> L-Ornithine + CO2 + 2 Ammonia (R13308, EC 3.5.3.27). Catalysed by arginine dihydrolase: STRCI_001148.

Guanine ribonucleotide biosynthesis, IMP => GDP,GTP (module M00050, complete in this genome):
(1) IMP <=> Xanthosine 5'-phosphate. IMP + NAD+ + H2O <=> Xanthosine 5'-phosphate + NADH + H+ (R01130, EC 1.1.1.205). Catalysed by IMP dehydrogenase: guaB (STRCI_004921), STRCI_004922, STRCI_008371.
(2) Xanthosine 5'-phosphate <=> GMP. ATP + Xanthosine 5'-phosphate + Ammonia <=> AMP + Diphosphate + GMP (R01230, EC 6.3.5.2). Catalysed by GMP synthase (glutamine-hydrolysing): guaA (STRCI_004936). Alternatively: ATP + Xanthosine 5'-phosphate + L-Glutamine + H2O <=> AMP + Diphosphate + GMP + L-Glutamate (R01231, EC 6.3.5.2). Catalysed by GMP synthase (glutamine-hydrolysing): guaA.
(3) GMP <=> GDP. ATP + GMP <=> ADP + GDP (R00332, EC 2.7.4.8). Catalysed by guanylate kinase: gmk (STRCI_001525).
(4) GDP <=> GTP. ATP + GDP <=> ADP + GTP (R00330, EC 2.7.4.6). Catalysed by nucleoside-diphosphate kinase: ndk.

Pyrimidine ribonucleotide biosynthesis, UMP => UDP/UTP,CDP/CTP (module M00052, complete in this genome):
(1) UMP <=> UDP. ATP + UMP <=> ADP + UDP (R00158, EC 2.7.4.22). Catalysed by uridylate kinase: pyrH (STRCI_005846).
(2) UDP <=> UTP. ATP + UDP <=> ADP + UTP (R00156, EC 2.7.4.6). Catalysed by nucleoside-diphosphate kinase: ndk.
(3) UTP <=> CTP. ATP + UTP + Ammonia <=> ADP + Orthophosphate + CTP (R00571, EC 6.3.4.2). Catalysed by CTP synthase: STRCI_001878. Alternatively: ATP + UTP + L-Glutamine + H2O <=> ADP + Orthophosphate + CTP + L-Glutamate (R00573, EC 6.3.4.2). Catalysed by CTP synthase: STRCI_001878.
(4) CTP <=> CDP. ATP + CDP <=> ADP + CTP (R00570, EC 2.7.4.6). Catalysed by nucleoside-diphosphate kinase: ndk.

Ectoine biosynthesis, aspartate => ectoine (module M00033, complete in this genome):
(1) L-Aspartate <=> 4-Phospho-L-aspartate. Reaction R00480 (STRCI_004426), as in step 1 of module M00016.
(2) 4-Phospho-L-aspartate <=> L-Aspartate 4-semialdehyde. Reaction R02291 (STRCI_002949, STRCI_004427), as in step 2 of module M00016.
(3) L-Aspartate 4-semialdehyde <=> L-2,4-Diaminobutanoate. L-Glutamate + L-Aspartate 4-semialdehyde <=> 2-Oxoglutarate + L-2,4-Diaminobutanoate (R06977, EC 2.6.1.76). Catalysed by diaminobutyrate-2-oxoglutarate transaminase: ectB (STRCI_001999), STRCI_005986.
(4) L-2,4-Diaminobutanoate <=> N(gamma)-Acetyldiaminobutyrate. L-2,4-Diaminobutanoate + Acetyl-CoA <=> N(gamma)-Acetyldiaminobutyrate + CoA (R06978, EC 2.3.1.178). Catalysed by L-2,4-diaminobutyric acid acetyltransferase: ectA (STRCI_001998).
(5) N(gamma)-Acetyldiaminobutyrate <=> Ectoine. N(gamma)-Acetyldiaminobutyrate <=> H2O + Ectoine (R06979, EC 4.2.1.108). Catalysed by L-ectoine synthase: STRCI_002000.

NAD biosynthesis, aspartate => quinolinate => NAD (module M00115, complete in this genome):
(1) L-Aspartate <=> Iminoaspartate. L-Aspartate + Oxygen <=> Iminoaspartate + Hydrogen peroxide (R00481, EC 1.4.3.16). Catalysed by L-aspartate oxidase: STRCI_004561.
(2) Iminoaspartate <=> Quinolinate. Quinolinate + 2 H2O + Orthophosphate <=> Iminoaspartate + Glycerone phosphate (R04292, EC 2.5.1.72). Catalysed by quinolinate synthase: nadA (STRCI_002376).
(3) Quinolinate <=> Nicotinate D-ribonucleotide. Nicotinate D-ribonucleotide + Diphosphate + CO2 <=> Quinolinate + 5-Phospho-alpha-D-ribose 1-diphosphate (R03348, EC 2.4.2.19). Catalysed by nicotinate-nucleotide pyrophosphorylase (carboxylating): nadC (STRCI_004562).
(4) Nicotinate D-ribonucleotide <=> Deamino-NAD+. ATP + Nicotinate D-ribonucleotide <=> Diphosphate + Deamino-NAD+ (R03005, EC 2.7.7.18). Catalysed by nicotinate-nucleotide adenylyltransferase: nadD (STRCI_002864).
(5) Deamino-NAD+ <=> NAD+. ATP + Deamino-NAD+ + L-Glutamine + H2O <=> AMP + Diphosphate + NAD+ + L-Glutamate (R00257, EC 6.3.5.1). Catalysed by NAD+ synthase (glutamine-hydrolysing): STRCI_002466.

Pantothenate biosynthesis, valine/L-aspartate => pantothenate (module M00119, complete in this genome):
(1) L-Valine <=> 3-Methyl-2-oxobutanoic acid. Reaction R01214 (STRCI_001602, STRCI_001886, STRCI_005702), as in step 5 of module M00019.
(2) 3-Methyl-2-oxobutanoic acid <=> 2-Dehydropantoate. 5,10-Methylenetetrahydrofolate + 3-Methyl-2-oxobutanoic acid + H2O <=> Tetrahydrofolate + 2-Dehydropantoate (R01226, EC 2.1.2.11). Catalysed by 3-methyl-2-oxobutanoate hydroxymethyltransferase: panB (STRCI_002477).
(3) 2-Dehydropantoate <=> (R)-Pantoate. (R)-Pantoate + NADP+ <=> 2-Dehydropantoate + NADPH + H+ (R02472, EC 1.1.1.169). Catalysed by 2-dehydropantoate 2-reductase: STRCI_002602, STRCI_006342, STRCI_006681.
(4) New starting compound: L-Aspartate <=> beta-Alanine. L-Aspartate <=> beta-Alanine + CO2 (R00489, EC 4.1.1.11, 4.1.1.15). Catalysed by aspartate 1-decarboxylase: STRCI_007044; glutamate decarboxylase: STRCI_004530.
(5) (R)-Pantoate + beta-Alanine <=> Pantothenate. ATP + (R)-Pantoate + beta-Alanine <=> AMP + Diphosphate + Pantothenate (R02473, EC 6.3.2.1). Catalysed by pantoate--beta-alanine ligase: panC (STRCI_004560).

Coenzyme A biosynthesis, pantothenate => CoA (module M00120, complete in this genome):
(1) Pantothenate <=> D-4'-Phosphopantothenate. ATP + Pantothenate <=> ADP + D-4'-Phosphopantothenate (R03018, EC 2.7.1.33). Catalysed by type I pantothenate kinase: coaA (STRCI_004887); type III pantothenate kinase: STRCI_004563.
(2) D-4'-Phosphopantothenate <=> (R)-4'-Phosphopantothenoyl-L-cysteine. CTP + D-4'-Phosphopantothenate + L-Cysteine <=> CMP + Diphosphate + (R)-4'-Phosphopantothenoyl-L-cysteine (R04231, EC 6.3.2.5). Catalysed by phosphopantothenoylcysteine decarboxylase / phosphopantothenate---cysteine ligase: coaBC (STRCI_001523).
(3) (R)-4'-Phosphopantothenoyl-L-cysteine <=> Pantetheine 4'-phosphate. (R)-4'-Phosphopantothenoyl-L-cysteine <=> Pantetheine 4'-phosphate + CO2 (R03269, EC 4.1.1.36). Catalysed by phosphopantothenoylcysteine decarboxylase / phosphopantothenate---cysteine ligase: coaBC.
(4) Pantetheine 4'-phosphate <=> Dephospho-CoA. ATP + Pantetheine 4'-phosphate <=> Diphosphate + Dephospho-CoA (R03035, EC 2.7.7.3). Catalysed by pantetheine-phosphate adenylyltransferase: coaD (STRCI_005758).
(5) Dephospho-CoA <=> CoA. ATP + Dephospho-CoA <=> ADP + CoA (R00130, EC 2.7.1.24). Catalysed by dephospho-CoA kinase: coaE (STRCI_002175).

Biotin biosynthesis, pimeloyl-ACP/CoA => biotin (module M00123, complete in this genome):
(1) Pimeloyl-[acyl-carrier protein] <=> 8-Amino-7-oxononanoate. Pimeloyl-[acyl-carrier protein] + L-Alanine <=> 8-Amino-7-oxononanoate + Acyl-carrier protein + CO2 (R10124, EC 2.3.1.47). Catalysed by 8-amino-7-oxononanoate synthase: STRCI_001168.
(2) New starting compound: Pimeloyl-CoA <=> 8-Amino-7-oxononanoate. Pimeloyl-CoA + L-Alanine <=> 8-Amino-7-oxononanoate + CoA + CO2 (R03210, EC 2.3.1.47). Catalysed by 8-amino-7-oxononanoate synthase: STRCI_001168.
(3) 8-Amino-7-oxononanoate <=> 7,8-Diaminononanoate. S-Adenosyl-L-methionine + 8-Amino-7-oxononanoate <=> S-Adenosyl-4-methylthio-2-oxobutanoate + 7,8-Diaminononanoate (R03231, EC 2.6.1.62). Catalysed by adenosylmethionine---8-amino-7-oxononanoate aminotransferase: STRCI_001170.
(4) 7,8-Diaminononanoate <=> Dethiobiotin. ATP + 7,8-Diaminononanoate + CO2 <=> ADP + Orthophosphate + Dethiobiotin (R03182, EC 6.3.3.3). Catalysed by dethiobiotin synthetase: bioD (STRCI_001171).
(5) Dethiobiotin <=> Biotin. Dethiobiotin + Sulfur donor + 2 S-Adenosyl-L-methionine + 2 e- + 2 H+ <=> Biotin + 2 L-Methionine + 2 5'-Deoxyadenosine (R01078, EC 2.8.1.6). Catalysed by biotin synthase: bioB (STRCI_001169).

Assimilatory sulfate reduction, sulfate => H2S (module M00176, complete in this genome):
(1) Sulfate <=> Adenylyl sulfate. ATP + Sulfate <=> Diphosphate + Adenylyl sulfate (R00529, EC 2.7.7.4). Catalysed by sulfate adenylyltransferase subunit 1: STRCI_002686, STRCI_006145, STRCI_006356; sulfate adenylyltransferase subunit 2: STRCI_002685, cysD (STRCI_006146), cysD (STRCI_006357).
(2) Adenylyl sulfate <=> 3'-Phosphoadenylyl sulfate. ATP + Adenylyl sulfate <=> ADP + 3'-Phosphoadenylyl sulfate (R00509, EC 2.7.1.25). Catalysed by adenylylsulfate kinase: cysC (STRCI_002684), cysC (STRCI_006147), cysC (STRCI_006358), STRCI_007656.
(3) 3'-Phosphoadenylyl sulfate <=> Sulfite. Thioredoxin + 3'-Phosphoadenylyl sulfate <=> Thioredoxin disulfide + Sulfite + Adenosine 3',5'-bisphosphate (R02021, EC 1.8.4.8). Catalysed by phosphoadenosine phosphosulfate reductase: STRCI_006359.
(4) Sulfite <=> Hydrogen sulfide. Hydrogen sulfide + 3 NADP+ + 3 H2O <=> Sulfite + 3 NADPH + 3 H+ (R00858, EC 1.8.1.2). Catalysed by sulfite reductase (NADPH) flavoprotein alpha-component: STRCI_007818; anaerobic sulfite reductase subunit B: STRCI_000530. Alternatively: Hydrogen sulfide + 6 Oxidized ferredoxin + 3 H2O <=> Sulfite + 6 Reduced ferredoxin + 6 H+ (R00859, EC 1.8.7.1). Catalysed by sulfite reductase (ferredoxin): STRCI_006361.

Roseoflavin biosynthesis, FMN => roseoflavin (module M00890, complete in this genome):
(1) FMN <=> 8-Demethyl-8-formylriboflavin 5'-phosphate. FMN + Oxygen <=> 8-Demethyl-8-formylriboflavin 5'-phosphate + H2O (R11961, EC 2.6.1.114). Catalysed by 8-demethyl-8-aminoriboflavin-5'-phosphate synthase: rosB (STRCI_000687).
(2) 8-Demethyl-8-formylriboflavin 5'-phosphate <=> 8-Carboxy-8-demethylriboflavin 5'-phosphate. 8-Demethyl-8-formylriboflavin 5'-phosphate + H2O + Acceptor <=> 8-Carboxy-8-demethylriboflavin 5'-phosphate + Reduced acceptor (R11962, EC 2.6.1.114). Catalysed by 8-demethyl-8-aminoriboflavin-5'-phosphate synthase: rosB.
(3) 8-Carboxy-8-demethylriboflavin 5'-phosphate <=> 8-Amino-8-demethylriboflavin 5'-phosphate. L-Glutamate + 8-Carboxy-8-demethylriboflavin 5'-phosphate + H2O + 2 Acceptor <=> 2-Oxoglutarate + 8-Amino-8-demethylriboflavin 5'-phosphate + CO2 + 2 Reduced acceptor (R11963, EC 2.6.1.114). Catalysed by 8-demethyl-8-aminoriboflavin-5'-phosphate synthase: rosB.
(4) 8-Amino-8-demethylriboflavin 5'-phosphate <=> 8-Amino-8-demethylriboflavin. Reaction R12114. No gene is listed for this step.
(5) 8-Amino-8-demethylriboflavin <=> 8-Demethyl-8-(methylamino)riboflavin. S-Adenosyl-L-methionine + 8-Amino-8-demethylriboflavin <=> S-Adenosyl-L-homocysteine + 8-Demethyl-8-(methylamino)riboflavin (R11779, EC 2.1.1.343). Catalysed by 8-amino-8-demethylriboflavin N,N-dimethyltransferase: rosA (STRCI_000638).
(6) 8-Demethyl-8-(methylamino)riboflavin <=> Roseoflavin. S-Adenosyl-L-methionine + 8-Demethyl-8-(methylamino)riboflavin <=> S-Adenosyl-L-homocysteine + Roseoflavin (R11780, EC 2.1.1.343). Catalysed by 8-amino-8-demethylriboflavin N,N-dimethyltransferase: rosA.

GABA (gamma-Aminobutyrate) shunt (module M00027, complete in this genome):
(1) L-Glutamate <=> 4-Aminobutanoate. L-Glutamate <=> 4-Aminobutanoate + CO2 (R00261, EC 4.1.1.15). Catalysed by glutamate decarboxylase: STRCI_004530.
(2) 4-Aminobutanoate <=> Succinate semialdehyde. 4-Aminobutanoate + 2-Oxoglutarate <=> Succinate semialdehyde + L-Glutamate (R01648, EC 2.6.1.19). Catalysed by 4-aminobutyrate aminotransferase: STRCI_006564; 4-aminobutyrate aminotransferase / (S)-3-amino-2-methylpropionate transaminase / 5-aminovalerate transaminase: gabT (STRCI_005878).
